iMO1086 (pauljensen/metdraw): Benzoate degradation via hydroxylation
Organism: Pseudomonas aeruginosa PAO1
16 reactions and 39 genes.

reaction | equation | compartment | EC | gene rule | PMID
RR10310: 4a-hydroxytetrahydrobiopterin dehydratase | 4a-hydroxytetrahydrobiopterin ⇌ H2O + Dihydrobiopterin | cytoplasm | - | phhB [PA0871] | -
RR01048: Orotidine-5'-phosphate:pyrophosphate phosphoribosyltransferase | Orotidine 5'-phosphate + Pyrophosphate ⇌ 5-Phospho-alpha-D-ribose 1-diphosphate + Orotate | cytoplasm | - | pyrE [PA5331] | -
RR02690: Adenosyl cobyrinate hexaamide + 1-Aminopropan-2-ol >=<Adenosyl cobinamide | Adenosyl cobyrinate hexaamide + (R)-1-Aminopropan-2-ol ⇌ H2O + Adenosyl cobinamide + H+ | cytoplasm | - | cobD [PA1275] | -
RR01271: N2-Acetyl-L-ornithine:L-glutamate N-acetyltransferase | N2-Acetyl-L-ornithine + L-Glutamate ⇌ L-Ornithine + N-Acetyl-L-glutamate | cytoplasm | - | argJ [PA4402] | -
RR08615: arginine/ornithine antiporter | L-Arginine [extracellular] + L-Ornithine [cytoplasm] ⇌ L-Ornithine [extracellular] + L-Arginine [cytoplasm] | several | - | arcD [PA5170] | -
IR08752: ornithine transport via ABC system | L-Ornithine [extracellular] + H2O [cytoplasm] + ATP [cytoplasm] → L-Ornithine [cytoplasm] + ADP [cytoplasm] + Orthophosphate [cytoplasm] + H+ [cytoplasm] | several | - | aotJ [PA0888] and (aotQ [PA0889] or aotM [PA0890]) and aotP [PA0892] | -
RR09715: Lauroyl-CoA:acetyl-CoA C-acyltransferase | Acetyl-CoA + Lauroyl-CoA ⇌ 3-Oxotetradecanoyl-CoA + CoA | cytoplasm | - | PA2940 or foaB [PA3013] | -
IR09982: nickel transport via ABC system | Nickel [extracellular] + H2O [cytoplasm] + ATP [cytoplasm] → Nickel [cytoplasm] + ADP [cytoplasm] + Orthophosphate [cytoplasm] + H+ [cytoplasm] | several | - | PA1807 and PA1808 and PA1809 and PA1810 | -
IR04345: ribonucleoside-triphosphate reductase (GTP) | Reduced thioredoxin + GTP → H2O + dGTP + Oxidized thioredoxin | cytoplasm | - | nrdD [PA1920] | -
IR00138: Glutathione:hydrogen-peroxide oxidoreductase | 2 Glutathione + H2O2 → 2 H2O + Oxidized glutathione | cytoplasm | - | PA2826 or PA0838 or PA1287 | -
IR08980: Cyanide sulfurtransferase | Cyanide + Thiosulfate → Sulfite + H+ + Thiocyanate | cytoplasm | - | rhdA [PA4956] or PA0589 | -
IR04615: L-Malate glyoxylate-lyase (CoA-acetylating) (R) | H2O + Acetyl-CoA + Glyoxylate → (S)-Malate + H+ + CoA | cytoplasm | - | glcB [PA0482] | -
IR09622: Dodecanoyl-[acyl-carrier protein]: malonyl-CoA C-acyltransferase(decarboxylating, oxoacyl- and enoyl-reducing andthioester-hydrolysing) | H+ + trans-Dodec-2-enoyl-[acyl-carrier protein] + NADH → Dodecanoyl-ACP (n-C12:0ACP) + NAD+ | cytoplasm | - | fabI [PA1806] | -
IR04346: ribonucleoside-triphosphate reductase (CTP) | CTP + Reduced thioredoxin → dCTP + H2O + Oxidized thioredoxin | cytoplasm | - | nrdD [PA1920] | -
IR04282: Heme O synthase | H2O + trans,trans-Farnesyl diphosphate + Heme → Pyrophosphate + Heme O | cytoplasm | - | cyoE [PA1321] or PA0113 | -
IR08823: L-proline transport via ABC system | L-Proline [extracellular] + H2O [cytoplasm] + ATP [cytoplasm] → ADP [cytoplasm] + L-Proline [cytoplasm] + Orthophosphate [cytoplasm] + H+ [cytoplasm] | several | - | ((PA5094 or PA5376) and (PA5095 or PA5377) and (PA5103 or PA5096 or PA3236 or PA5378 or PA0030 or PA5388)) or (PA3891 and (PA3890 or PA3888) and PA3889) | -